Organism: Bos taurus
Category: Metabolite Pathway / Metabolic
Propagated by homology from SMP0025178

Summary
A triglyceride (TG, triacylglycerol, TAG, or triacylglyceride) is an ester derived from glycerol and three fatty acids. Triglycerides are the main constituents of body fat in humans and other animals, as well as vegetable fat. They are also present in the blood to enable the bidirectional transference of adipose fat and blood glucose from the liver, and are a major component of human skin oils. (Wikipedia) De novo biosynthesis of triglycerides is also known as the phosphatidic acid pathway, and it is mainly associated with the liver and adipose tissue. All membrane-localized enzymes are coloured dark green in the image. First, dihydroxyacetone phosphate (or glycerone phosphate) from glycolysis is used by the cytosolic enzyme glycerol-3-phosphate dehydrogenase [NAD(+)] to synthesize sn-glycerol 3-phosphate. Second, the mitochondrial outer membrane enzyme glycerol-3-phosphate acyltransferase esterifies an acyl-group to the sn-1 position of sn-glycerol 3-phosphate to form 1-acyl-sn-glycerol 3-phosphate (lysophosphatidic acid or LPA). The next three steps are localized to the endoplasmic reticulum membrane. The enzyme 1-acyl-sn-glycerol-3-phosphate acyltransferase converts LPA into phosphatidic acid (1,2-diacyl-sn-glycerol 3-phosphate) by esterifying an acyl-group to the sn-2 position of the glycerol backbone. Next, magnesium-dependent phosphatidate phosphatase catalyzes the conversion of phosphatidic acid into diacylglycerol. Last, the enzyme diacylglycerol O-acyltransferase synthesizes triacylglycerol from diacylglycerol and a fatty acyl-CoA.

Reactions among these elements
1. Dihydroxyacetone phosphate + NADH => Glycerol 3-phosphate + NAD; catalyst: Glycerol-3-phosphate dehydrogenase [NAD(+)], cytoplasmic (GPD1)
2. Docosadienoyl-CoA + Glycerol 3-phosphate => Coenzyme A + LysoPA(22:2(13Z,16Z)/0:0); catalyst: Glycerol-3-phosphate acyltransferase (GNPAT)
3. LysoPA(22:2(13Z,16Z)/0:0) + Stearidonoyl-CoA => Coenzyme A + PA(22:2(13Z,16Z)/18:4(6Z,9Z,12Z,15Z)); catalyst: 1-Acyl-sn-glycerol-3-phosphate acyltransferase
4. PA(22:2(13Z,16Z)/18:4(6Z,9Z,12Z,15Z)) + Water => DG(22:2(13Z,16Z)/18:4(6Z,9Z,12Z,15Z)/0:0) + Phosphate; catalyst: Phosphatidate phosphatase
5. DG(22:2(13Z,16Z)/18:4(6Z,9Z,12Z,15Z)/0:0) + Stearidonoyl-CoA => TG(22:2(13Z,16Z)/18:4(6Z,9Z,12Z,15Z)/18:4(6Z,9Z,12Z,15Z)) + Coenzyme A; catalyst: Diacylglycerol O-acyltransferase

Proteins
Glycerol-3-phosphate dehydrogenase [NAD(+)], cytoplasmic (GPD1, Q5EA88)

Metabolites
Coenzyme A; DG(22:2(13Z,16Z)/18:4(6Z,9Z,12Z,15Z)/0:0); Dihydroxyacetone phosphate; Docosadienoyl-CoA; Glycerol 3-phosphate; Hydrogen Ion; LysoPA(22:2(13Z,16Z)/0:0); NAD; NADH; PA(22:2(13Z,16Z)/18:4(6Z,9Z,12Z,15Z)); Phosphate; Stearidonoyl-CoA; TG(22:2(13Z,16Z)/18:4(6Z,9Z,12Z,15Z)/18:4(6Z,9Z,12Z,15Z)); Water

References
PMID 16305752, PMID 16276094, PMID 11860120, PMID 19393038, PMID 11827942, PMID 12077321

Pathway: De Novo Triacylglycerol Biosynthesis TG(22:2(13Z,16Z)/18:4(6Z,9Z,12Z,15Z)/18:4(6Z,9Z,12Z,15Z)) (SMP0157420)